Pichia pastoris (Schwebus/DTU_Biobuilders_2021): Alanine, aspartate and glutamate metabolism
Organism: Komagataella pastoris
23 reactions and 23 genes.

1. (S)-1-pyrroline-5-carboxylate:NAD+ oxidoreductase (r248)
   NAD+_C21H28N7O14P2 + 2 H2O_H2O + (S)-1-Pyrroline-5-carboxylate_C5H7NO2 -> H+_H + NADH_C21H29N7O14P2 + L-Glutamate_C5H9NO4  (mitochondrion)
   Genes: PAS_chr2-2_0496

2. L-Aspartate:2-oxoglutarate aminotransferase (r517)
   2-Oxoglutarate_C5H6O5 + L-Aspartate_C4H7NO4 <-> Oxaloacetate_C4H4O5 + L-Glutamate_C5H9NO4  (mitochondrion)
   Genes: PAS_chr1-1_0200

3. L-Alanine:glyoxylate aminotransferase (r534)
   Glyoxylate_C2H2O3 + L-Alanine_C3H7NO2 -> Pyruvate_C3H4O3 + Glycine_C2H5NO2  (cytosol)
   Genes: PAS_chr4_0416

4. L-Alanine:2-oxoglutarate aminotransferase (r529)
   2-Oxoglutarate_C5H6O5 + L-Alanine_C3H7NO2 <-> Pyruvate_C3H4O3 + L-Glutamate_C5H9NO4  (cytosol)
   Genes: PAS_chr3_0482

5. L-Glutamate:NAD+ oxidoreductase (deaminating) (r236)
   H2O_H2O + NAD+_C21H28N7O14P2 + L-Glutamate_C5H9NO4 -> NADH_C21H29N7O14P2 + H+_H + 2-Oxoglutarate_C5H6O5 + NH3_NH3  (cytosol)
   Genes: PAS_chr2-1_0311

6. L-Glutamate:NADP+ oxidoreductase (transaminating) (r234)
   H+_H + NADPH_C21H30N7O17P3 + 2-Oxoglutarate_C5H6O5 + L-Glutamine_C5H10N2O3 -> NADP+_C21H29N7O17P3 + 2 L-Glutamate_C5H9NO4  (cytosol)
   Genes: PAS_chr3_1024

7. L-Aspartate:2-oxoglutarate aminotransferase (r518)
   2-Oxoglutarate_C5H6O5 + L-Aspartate_C4H7NO4 <-> Oxaloacetate_C4H4O5 + L-Glutamate_C5H9NO4  (cytosol)
   Genes: PAS_chr4_0974

8. 4-Aminobutanoate:2-oxoglutarate aminotransferase (r527)
   2-Oxoglutarate_C5H6O5 + 4-Aminobutanoate_C4H9NO2 <-> L-Glutamate_C5H9NO4 + Succinate semialdehyde_C4H6O3  (cytosol)
   Genes: PAS_chr2-1_0107 or PAS_chr4_0677

9. L-glutamate 1-carboxy-lyase (4-aminobutanoate-forming) (r851)
   L-Glutamate_C5H9NO4 -> CO2_CO2 + 4-Aminobutanoate_C4H9NO2  (cytosol)
   Genes: PAS_chr3_0965 or PAS_chr2-1_0343

10. Carbon-dioxide:ammonia ligase (r1073)
   2 ATP_C10H16N5O13P3 + H2O_H2O + CO2_CO2 + L-Glutamine_C5H10N2O3 -> 2 ADP_C10H15N5O10P2 + Orthophosphate_H3PO4 + L-Glutamate_C5H9NO4 + Carbamoyl phosphate_CH4NO5P  (cytosol)
   Genes: PAS_chr2-2_0142

11. L-Glutamate:ammonia ligase (ADP-forming) (r1050)
   ATP_C10H16N5O13P3 + L-Glutamate_C5H9NO4 + NH3_NH3 -> ADP_C10H15N5O10P2 + Orthophosphate_H3PO4 + L-Glutamine_C5H10N2O3  (cytosol)
   Genes: PAS_chr4_0785

12. L-glutamate:NAD+ oxidoreductase (transaminating) (r235)
   NADH_C21H29N7O14P2 + H+_H + 2-Oxoglutarate_C5H6O5 + L-Glutamine_C5H10N2O3 -> NAD+_C21H28N7O14P2 + 2 L-Glutamate_C5H9NO4  (cytosol)
   Genes: PAS_chr3_1024

13. 5-phosphoribosylamine:diphosphate phospho-alpha-D-ribosyltransferase (r478)
   H2O_H2O + 5-Phospho-alpha-D-ribose 1-diphosphate_C5H13O14P3 + L-Glutamine_C5H10N2O3 -> Diphosphate_P2H4O7 + L-Glutamate_C5H9NO4 + 5-Phosphoribosylamine_C5H12NO7P  (cytosol)
   Genes: PAS_chr1-1_0430

14. L-glutamine:D-fructose-6-phosphate isomerase (deaminating); (r526)
   beta-D-Fructose 6-phosphate_C6H13O9P + L-Glutamine_C5H10N2O3 -> L-Glutamate_C5H9NO4 + D-Glucosamine 6-phosphate_C6H14NO8P  (cytosol)
   Genes: PAS_chr2-1_0626

15. L-Glutamine amidohydrolase (r785)
   H2O_H2O + L-Glutamine_C5H10N2O3 -> L-Glutamate_C5H9NO4 + NH3_NH3  (cytosol)

16. L-Glutamate:NADP+ oxidoreductase (deaminating) (r237)
   H+_H + NADPH_C21H30N7O17P3 + 2-Oxoglutarate_C5H6O5 + NH3_NH3 -> H2O_H2O + NADP+_C21H29N7O17P3 + L-Glutamate_C5H9NO4  (cytosol)
   Genes: PAS_chr1-1_0107

17. Succinate-semialdehyde:NADP+ oxidoreductase (r147)
   H2O_H2O + NADP+_C21H29N7O17P3 + Succinate semialdehyde_C4H6O3 <-> H+_H + NADPH_C21H30N7O17P3 + Succinate_C4H6O4  (cytosol)
   Genes: PAS_chr1-3_0024

18. L-Aspartic acid:oxygen oxidoreductase (deaminating) (r239)
   H2O_H2O + Oxygen_O2 + L-Aspartate_C4H7NO4 -> Oxaloacetate_C4H4O5 + H2O2_H2O2 + NH3_NH3  (cytosol)
   Genes: PAS_chr3_0406

19. L-Asparagine amidohydrolase (r780)
   H2O_H2O + L-Asparagine_C4H8N2O3 -> L-Aspartate_C4H7NO4 + NH3_NH3  (cytosol)
   Genes: PAS_chr3_0591 or PAS_chr2-2_0481

20. L-Citrulline:L-aspartate ligase (AMP-forming) (r1065)
   ATP_C10H16N5O13P3 + L-Citrulline_C6H13N3O3 + L-Aspartate_C4H7NO4 -> Diphosphate_P2H4O7 + AMP_C10H14N5O7P + N-(L-Arginino)succinate_C10H18N4O6  (cytosol)
   Genes: PAS_chr3_0216

21. 2-(Nomega-L-arginino)succinate arginine-lyase (fumarate-forming) (r961)
   N-(L-Arginino)succinate_C10H18N4O6 -> Fumarate_C4H4O4 + L-Arginine_C6H14N4O2  (cytosol)
   Genes: PAS_chr1-1_0389

22. L-aspartate:L-glutamine amido-ligase (AMP-forming) (r1072)
   ATP_C10H16N5O13P3 + H2O_H2O + L-Aspartate_C4H7NO4 + L-Glutamine_C5H10N2O3 -> Diphosphate_P2H4O7 + AMP_C10H14N5O7P + L-Glutamate_C5H9NO4 + L-Asparagine_C4H8N2O3  (cytosol)
   Genes: PAS_chr3_0675

23. D-alanine:oxygen oxidoreductase (deaminating) (r1088)
   H2O_H2O [cytosol] + Oxygen_O2 [peroxisome] + L-Alanine_C3H7NO3 [peroxisome] -> H2O2_H2O2 [peroxisome] + Pyruvate [peroxisome] + NH3 [peroxisome]
   Genes: PAS_chr3_0406

Genes: PAS_chr1-3_0024, PAS_chr3_1024, PAS_chr2-1_0311, PAS_chr1-1_0107, PAS_chr3_0406, PAS_chr2-2_0496, PAS_chr1-1_0430, PAS_chr1-1_0200, PAS_chr4_0974, PAS_chr2-1_0626, PAS_chr2-1_0107, PAS_chr4_0677, PAS_chr3_0482, PAS_chr4_0416, PAS_chr3_0591, PAS_chr2-2_0481, PAS_chr3_0965, PAS_chr2-1_0343, PAS_chr1-1_0389, PAS_chr4_0785, PAS_chr3_0216, PAS_chr3_0675, PAS_chr2-2_0142